One subsystem of EMBL GEMs Rhodobaca barguzinensis alga05, a genome-scale metabolic model of Rhodobaca barguzinensis alga05: 4 reactions and 2 genes.
The model file names no subsystems; reactions are grouped by the subsystem or pathway that their identifiers have in BiGG, VMH, KEGG or MetaCyc, so a group may be only a fragment of its pathway.

1. Betaine-aldehyde dehydrogenase, EC 1.2.1.8
   Betaine aldehyde + H2O + NAD+ → Glycine betaine + 2 H+ + NADH  (cytosol)
   Genes: WP_071480252.1 or WP_071480461.1

2. Betaine-homocysteine S-methyltransferase, EC 2.1.1.5
   Glycine betaine + L-Homocysteine → L-Methionine + N,N-Dimethylglycine  (cytosol)

3. DMGDH
   FAD + H2O + N,N-Dimethylglycine ⇌ FADH2 + Formaldehyde + Sarcosine  (cytosol)

4. Glycine-cleavage complex, EC 1.4.4.2
   Glycine + H+ + Lipoylprotein → CO2 + S Aminomethyldihydrolipoylprotein  (cytosol)

Genes: WP_071480252.1, WP_071480461.1

Subsystem: Glycine, serine and threonine metabolism